Amino Acid Metabolism in an organism or community that the file does not name
Subsystem of CL_bin_11_pep (JianfengLiu1/Biohydrogen_GEMs_iMeta), a genome-scale metabolic model of an organism or community that the file does not name. It holds 7 reactions and 4 genes.
The model file names no subsystems; reactions are grouped by the subsystem or pathway that their identifiers have in BiGG, VMH, KEGG or MetaCyc, so a group may be only a fragment of its pathway.

- O-Acetyl-L-serine + Reduced thioredoxin + Thiosulfate → Acetate + L-Cysteine + Sulfite + Oxidized thioredoxin + H+ in the cytosol. O3-Acetyl-L-serine acetate-lyase (adding hydrogen sulfide), no gene assigned.
- L-Aspartate + ATP + L-Citrulline → AMP + N(omega)-(L-Arginino)succinate + Diphosphate + H+ in the cytosol. Argininosuccinate synthase, reversible, encoded by CL_bin_11_GM000651.
- H2O + L-Histidinol phosphate → L-Histidinol + Phosphate in the cytosol. Histidinol-phosphatase, encoded by CL_bin_11_GM002583.
- Glyceraldehyde 3-phosphate + L-Glutamine + Alpha-D-Ribose 5-phosphate → L-Glutamate + 3 H2O + H+ + Phosphate + Pyridoxal 5'-phosphate in the cytosol. Pyridoxal-5-phosphate synthase, encoded by CL_bin_11_GM001229.
- N2-Acetyl-L-ornithine + L-Glutamate ⇌ N-Acetyl-L-glutamate + Ornithine in the cytosol. Ornithine transacetylase (EC 2.3.1.35), encoded by CL_bin_11_GM001471.
- Glyceraldehyde 3-phosphate + L-Glutamine + D-Ribulose 5-phosphate → L-Glutamate + 3 H2O + H+ + Phosphate + Pyridoxal 5'-phosphate in the cytosol. Pyridoxal-5-phosphate synthase, encoded by CL_bin_11_GM001229.
- H2O + L-Threonine O-3-phosphate ⇌ Phosphate + L-Threonine in the cytosol. Phospho-threonine phosphatase, no gene assigned.